One subsystem of Model Exported from COBRA Toolbox (hongzhonglu/yeast_GEM_multi_omics_analysis), a genome-scale metabolic model of Saccharomyces cerevisiae S288C: 30 reactions and 16 genes.

- oleoyl-CoA + episterol ⇌ CoA + episteryl oleate in the cytoplasm. acyl-CoA:sterol acyltransferase (oleoyl-CoA:episterol), ER membrane, encoded by ARE1.
- oleoyl-CoA + ergosterol → CoA + ergosteryl oleate in the cytoplasm. acyl-CoA:sterol acyltransferase (oleoyl-CoA:ergosterol), ER membrane, encoded by ARE1 or ARE2. rxnDirection curated (PR #227)
- oleoyl-CoA + fecosterol ⇌ CoA + fecosteryl oleate in the cytoplasm. acyl-CoA:sterol acyltransferase (oleoyl-CoA:fecosterol), ER membrane, encoded by ARE1.
- oleoyl-CoA + lanosterol → CoA + lanosteryl oleate in the cytoplasm. acyl-CoA:sterol acyltransferase (oleoyl-CoA:lanosterol), ER membrane, encoded by ARE1. rxnDirection curated (PR #227)
- oleoyl-CoA + zymosterol ⇌ CoA + zymosteryl oleate in the cytoplasm. acyl-CoA:sterol acyltransferase (oleoyl-CoA:zymosterol), ER membrane, encoded by ARE1.
- palmitoleoyl-CoA(4-) + episterol ⇌ CoA + episteryl palmitoleate in the cytoplasm. acyl-CoA:sterol acyltransferase (palmitoleoyl-CoA:episterol), ER membrane, encoded by ARE1.
- palmitoleoyl-CoA(4-) + ergosterol ⇌ CoA + ergosteryl palmitoleate in the cytoplasm. acyl-CoA:sterol acyltransferase (palmitoleoyl-CoA:ergosterol), ER membrane, encoded by ARE1 or ARE2.
- palmitoleoyl-CoA(4-) + fecosterol ⇌ CoA + fecosteryl palmitoleate in the cytoplasm. acyl-CoA:sterol acyltransferase (palmitoleoyl-CoA:fecosterol), ER membrane, encoded by ARE1.
- palmitoleoyl-CoA(4-) + lanosterol ⇌ CoA + lanosteryl palmitoleate in the cytoplasm. acyl-CoA:sterol acyltransferase (palmitoleoyl-CoA:lanosterol), ER membrane, encoded by ARE1.
- palmitoleoyl-CoA(4-) + zymosterol ⇌ CoA + zymosteryl palmitoleate in the cytoplasm. acyl-CoA:sterol acyltransferase (palmitoleoyl-CoA:zymosterol), ER membrane, encoded by ARE1.
- fecosterol → episterol in the cytoplasm. C-8 sterol isomerase, encoded by ERG2.
- episterol + H+ + NADPH + oxygen → ergosta-5,7,24(28)-trien-3beta-ol + 2 H2O + NADP(+) in the cytoplasm. C-5 sterol desaturase, encoded by ERG3.
- ergosta-5,7,24(28)-trien-3beta-ol + H+ + NADPH + oxygen → ergosta-5,7,22,24(28)-tetraen-3beta-ol + 2 H2O + NADP(+) in the cytoplasm. C-22 sterol desaturase (NADP), encoded by ERG5.
- NADP(+) + zymosterol intermediate 1c → CO2 + NADPH + zymosterol intermediate 2 in the cytoplasm. C-3 sterol dehydrogenase, encoded by ERG26. model.S(601,210) curated (PR #222)
- H+ + NADPH + zymosterol intermediate 2 → NADP(+) + zymosterol in the cytoplasm. C-3 sterol keto reductase (zymosterol), encoded by ERG27.
- oxygen + S-adenosyl-L-methionine + zymosterol → ergosta-5,7,22,24(28)-tetraen-3beta-ol + H+ + 2 H2O + S-adenosyl-L-homocysteine in the cytoplasm. cholestenol delta-isomerase, lumped reaction, no gene assigned.
- ergosta-5,7,22,24(28)-tetraen-3beta-ol + H+ + NADPH → ergosterol + NADP(+) in the cytoplasm. C-s24 sterol reductase, encoded by ERG4.
- (S)-2,3-epoxysqualene → lanosterol in the cytoplasm. lanosterol synthase, encoded by ERG7.
- 2 H+ + lanosterol + 3 NADPH + 3 oxygen → 4,4-dimethyl-5alpha-cholesta-8,14,24-trien-3beta-ol + formate + 4 H2O + 3 NADP(+) in the cytoplasm. cytochrome P450 lanosterol 14-alpha-demethylase (NADP), encoded by ERG11 and NCP1.
- 4,4-dimethyl-5alpha-cholesta-8,14,24-trien-3beta-ol + H+ + NADPH → 14-demethyllanosterol + NADP(+) in the cytoplasm. C-14 sterol reductase, encoded by ERG24.
- 14-demethyllanosterol + 5 H+ + 3 oxygen + 6 Ferrocytochrome b5 → 4beta-methylzymosterol-4alpha-carboxylic acid + 4 H2O + 6 Ferricytochrome b5 in the cytoplasm. C-4 sterol methyl oxidase (4,4-dimethylzymosterol), encoded by ERG25. model.S(601,217) curated (PR #222)
- 4beta-methylzymosterol-4alpha-carboxylic acid + NAD → 3-dehydro-4-methylzymosterol + CO2 + NADH in the cytoplasm. C-3 sterol dehydrogenase (4-methylzymosterol), encoded by ERG26. model.S(601,211) curated (PR #222)
- 3-dehydro-4-methylzymosterol + H+ + NADPH → 4alpha-methylzymosterol + NADP(+) in the cytoplasm. C-3 sterol keto reductase (4-methylzymosterol), encoded by ERG27.
- 4alpha-methylzymosterol + H+ + NADPH + oxygen → H2O + NADP(+) + zymosterol intermediate 1a in the cytoplasm. C-4 methyl sterol oxidase, encoded by ERG25.
- H+ + NADPH + oxygen + zymosterol intermediate 1a → 2 H2O + NADP(+) + zymosterol intermediate 1b in the cytoplasm. C-4 methyl sterol oxidase, encoded by ERG25.
- NADPH + oxygen + zymosterol intermediate 1b → H2O + NADP(+) + zymosterol intermediate 1c in the cytoplasm. C-4 methyl sterol oxidase, encoded by ERG25. model.S(601,216) curated (PR #222)
- H+ + NADH + oxygen + squalene → (S)-2,3-epoxysqualene + H2O + NAD in the cytoplasm. squalene epoxidase (NAD), encoded by ERG1.
- H+ + NADPH + oxygen + squalene → (S)-2,3-epoxysqualene + H2O + NADP(+) in the cytoplasm. squalene epoxidase (NADP), encoded by ERG1.
- 2 farnesyl diphosphate + H+ + NADPH → 2 diphosphate + NADP(+) + squalene in the cytoplasm. squalene synthase, encoded by ERG9.
- ergosterol + UDP-D-glucose → ergosterol 3-beta-D-glucoside + H+ + UDP in the cytoplasm. UDP-glucose:ergosterol glucosyltransferase, encoded by ATG26.

Genes: ARE1, ARE2, ERG24, ERG5, ERG26, ERG27, ERG25, ERG3, ERG2, ERG4, ERG11, NCP1, ERG7, ERG1, ERG9, ATG26

Subsystem: Steroid biosynthesis